CP060288 (sDiegoMart/coralme): Lipopolysaccharide Biosynthesis / Recycling
Organism: an organism or community that the file does not name
14 reactions and 16 genes.
The model file names no subsystems; reactions are grouped by the subsystem or pathway that their identifiers have in BiGG, VMH, KEGG or MetaCyc, so a group may be only a fragment of its pathway.

1. Sedoheptulose 7-phosphate isomerase (S7PI), EC 5.3.1.28
   Sedoheptulose 7-phosphate => D-Glycero-D-manno-heptose 7-phosphate  (cytosol)
   Genes: G_PA14_57500 [H7683_14955]
   KEGG R05645, R09768; MetaNetX MNXR139387

2. D-glycero-D-manno-heptose 7-phosphate kinase (GMHEPK), EC 2.7.1.167, 2.7.7.70
   ATP + D-Glycero-D-manno-heptose 7-phosphate => ADP + H+ + D-Glycero-D-manno-heptose 1,7-bisphosphate  (cytosol)
   Genes: G_PA14_66060 [H7683_13235]
   MetaNetX MNXR143147

3. D-glycero-D-manno-heptose 1,7-bisphosphate phosphatase (GMHEPPA), EC 3.1.3.82, 3.1.3.83
   H2O + D-Glycero-D-manno-heptose 1,7-bisphosphate => Phosphate + D-Glycero-D-manno-heptose 1-phosphate  (cytosol)
   Genes: G_PA14_00070 [H7683_10030]
   MetaNetX MNXR100380

4. D-glycero-D-manno-hepose 1-phosphate adenyltransferase (GMHEPAT), EC 2.7.7.70, 2.7.1.167
   ATP + H+ + D-Glycero-D-manno-heptose 1-phosphate => Diphosphate + ADP-D-glycero-D-manno-heptose  (cytosol)
   Genes: G_PA14_66060 [H7683_13235]
   Rhea 27465, 27466; KEGG R05644; MetaNetX MNXR100378

5. ADP-D-glycero-D-manno-heptose epimerase (AGMHE), EC 5.1.3.20
   ADP-D-glycero-D-manno-heptose => ADP-L-glycero-D-manno-heptose  (cytosol)
   Genes: G_PA14_20890 [PA14_20890]
   Rhea 17577, 17578; KEGG R05176; MetaNetX MNXR95551

6. Undecaprenyl phosphate transport (cytoplasm to periplasm) (UDCPPtppi)
   Undecaprenyl phosphate [periplasm] => Undecaprenyl phosphate [cytosol]
   MetaNetX MNXR105045

7. UDP-3-O-acetylglucosamine deacetylase (UHGADA), EC 3.5.1.108
   H2O + PA_u3aga => Acetate + UDP-3-O-(3-hydroxytetradecanoyl)-D-glucosamine  (cytosol)
   Genes: G_PA14_57260 [H7683_15055]
   Rhea 25209, 25210; KEGG R04587; MetaNetX MNXR105110

8. UDP-3-O-(3-hydroxymyristoyl)glucosamine acyltransferase (U23GAAT), EC 2.3.1.191
   (R)-3-Hydroxytetradecanoyl-[acyl-carrier protein] + UDP-3-O-(3-hydroxytetradecanoyl)-D-glucosamine => H+ + Acyl carrier protein + UDP-2,3-bis(3-hydroxytetradecanoyl)glucosamine  (cytosol)
   Genes: G_PA14_17180 [H7683_01370]
   KEGG R04550; MetaNetX MNXR105007

9. Lipid A disaccaride synthase (LPADSS), EC 2.4.1.182
   2,3-Bis(3-hydroxytetradecanoyl)-beta-D-glucosaminyl 1-phosphate + UDP-2,3-bis(3-hydroxytetradecanoyl)glucosamine => H+ + UDP + Lipid A Disaccharide  (cytosol)
   Genes: G_PA14_17220 [H7683_01355]
   Rhea 22668, 22669; KEGG R04606; MetaNetX MNXR101119

10. UDP-sugar hydrolase (USHD), EC 3.6.1.54
   H2O + UDP-2,3-bis(3-hydroxytetradecanoyl)glucosamine => 2 H+ + UMP + 2,3-Bis(3-hydroxytetradecanoyl)-beta-D-glucosaminyl 1-phosphate  (cytosol)
   Genes: G_PA14_41400 [H7683_20780]
   Rhea 25213, 25214; KEGG R04549; MetaNetX MNXR105170

11. 3-deoxy -D-manno-octulosonic -acid 8-phosphate synthase (KDOPS), EC 2.5.1.55
   H2O + D-Arabinose 5-phosphate + Phosphoenolpyruvate => Phosphate + 3-Deoxy-D-manno-octulosonate 8-phosphate  (cytosol)
   Genes: G_PA14_17310 [H7683_01325]
   Rhea 14053, 14054; KEGG R03254; MetaNetX MNXR141202

12. 3-deoxy-manno-octulosonate-8-phosphatase (KDOPP), EC 3.1.3.45
   H2O + 3-Deoxy-D-manno-octulosonate 8-phosphate => Phosphate + 3-Deoxy-D-manno-2-octulosonate  (cytosol)
   Genes: G_PA14_57900 [H7683_14790]
   Rhea 11500, 11501; MetaNetX MNXR141191

13. 3-deoxy-manno-octulosonate cytidylyltransferase (KDOCT2), EC 2.7.7.38
   CTP + 3-Deoxy-D-manno-2-octulosonate => Diphosphate + CMP-3-deoxy-D-manno-octulosonate  (cytosol)
   Genes: G_PA14_25530 [H7683_18265]
   Rhea 23448, 23449; MetaNetX MNXR100932

14. KDO(2)-lipid IV A transport via ABC system (periplasm to extracellular) (K2L4Aabctex), EC 3.6.3.-
   ATP [cytosol] + H2O [cytosol] + Pseudomonas aeruginosa KDO2-lipidA [periplasm] => ADP [cytosol] + Phosphate [cytosol] + H+ [cytosol] + Pseudomonas aeruginosa KDO2-lipidA [extracellular space]
   Genes: G_PA14_14510 [H7683_03890] and G_PA14_14500 [H7683_03895] and G_PA14_57930 [H7683_14775] and G_PA14_57920 [H7683_14780] and G_PA14_07770 [H7683_06575]
   MetaNetX MNXR100900